Folate Metabolism in Limosilactobacillus reuteri
Subsystem of Lreu_draft_3_refined (Lactobacillus_reuteri_MM41A_GEM), a genome-scale metabolic model of Limosilactobacillus reuteri. It holds 10 reactions and 13 genes.
The model file names no subsystems; reactions are grouped by the subsystem or pathway that their identifiers have in BiGG, VMH, KEGG or MetaCyc, so a group may be only a fragment of its pathway.

reaction | equation | compartment | EC | gene rule | PMID
Formate-tetrahydrofolate ligase | ATP + Formate + 5,6,7,8-Tetrahydrofolate → 10-Formyltetrahydrofolate + ADP + Phosphate | cytosol | 6.3.4.3 | MBLCLPDI_00137 | -
Methenyltetrahydrofolate cyclohydrolase | H2O + 5,10-Methenyltetrahydrofolate ⇌ 10-Formyltetrahydrofolate + H+ | cytosol | 3.5.4.9 | MBLCLPDI_01316 | -
Glycine Cleavage System | Glycine + NAD+ + 5,6,7,8-Tetrahydrofolate → CO2 + 5,10-Methylenetetrahydrofolate + NADH + Ammonium | cytosol | 1.4.4.2, 1.8.1.4, 2.1.2.10 | MBLCLPDI_00716 and b2904_missing and b2903_missing and b2905_missing | -
Methylenetetrahydrofolate dehydrogenase (NADP) | 5,10-Methylenetetrahydrofolate + NADP+ ⇌ 5,10-Methenyltetrahydrofolate + NADPH | cytosol | 1.5.1.5 | MBLCLPDI_01316 | -
Tetrahydrofolate aminomethyltransferase | H2O + 5,10-Methenyltetrahydrofolate → 5-Formyltetrahydrofolate + H+ | cytosol | 2.1.2.10 | MBLCLPDI_00504 | -
5 formyltetrahydrofolate cyclo ligase | 5-Formyltetrahydrofolate + ATP → ADP + 5,10-Methenyltetrahydrofolate + Phosphate | cytosol | 6.3.3.2 | MBLCLPDI_01344 | -
2-amino-4-hydroxy-6-hydroxymethyldihydropteridine diphosphokinase | 2 Amino 4 hydroxy 6 hydroxymethyl 7 8 dihydropteridine + ATP → 2 Amino 4 hydroxy 6 hydroxymethyl 7 8 dihydropteridine diphosphate + AMP + H+ | cytosol | - | MBLCLPDI_01414 or MBLCLPDI_01415 | -
Dihydropteroate synthase | 2 Amino 4 hydroxy 6 hydroxymethyl 7 8 dihydropteridine diphosphate + 4-Aminobenzoate → Dihydropteroate + Diphosphate | cytosol | 2.5.1.15 | MBLCLPDI_01411 | -
TetrahydrofolateL glutamate gamma ligase  ADP forming | ATP + L-Glutamate + 5,6,7,8-Tetrahydrofolate ⇌ ADP + H+ + Phosphate + Tetrahydrofolyl Glu 2 | cytosol | 6.3.2.17 | MBLCLPDI_01413 or MBLCLPDI_00560 | -
Unk 49 | 2-Amino-4-hydroxy-6-(erythro-1,2,3-trihydroxypropyl)dihydropteridine triphosphate [cytosol] + 2 H2O [cytosol] → Dihydroneopterin [default] + H+ [cytosol] + Phosphate [cytosol] + Diphosphate [cytosol] | several | - | - | -